# Chloroalkane and chloroalkene degradation - Alteromonas mediterranea DE1
KEGG pathway amaa00625
Organism: Alteromonas mediterranea DE1 (Prokaryotes > Bacteria > other Gammaproteobacteria > Alteromonas)
Derived from the reference map by orthology, which does not show that the pathway is active here.
Class: Metabolism > Xenobiotics biodegradation and metabolism

## Reactions
  1,2-Dichloroethane => 2-Chloroethanol. 1,2-Dichloroethane + H2O <=> 2-Chloroethanol + Hydrochloric acid (R05284, EC 3.8.1.5). Catalysed by haloalkane dehalogenase: amad1_09175.
  2-Chloroethanol => Chloroacetaldehyde. 2-Chloroethanol + 2 Ferricytochrome c <=> Chloroacetaldehyde + 2 Ferrocytochrome c + 2 H+ (R05285, EC 1.1.2.8). Catalysed by alcohol dehydrogenase (cytochrome c): amad1_16415.
  Chloroacetaldehyde => Chloroacetic acid. Chloroacetaldehyde + NAD+ + H2O <=> Chloroacetic acid + NADH + H+ (R05286, EC 1.2.1.3). Catalysed by aldehyde dehydrogenase (NAD+): amad1_02675.
  Chloroacetic acid => Glycolate. Chloroacetic acid + H2O <=> Glycolate + Hydrochloric acid (R05287, EC 3.8.1.2). Catalysed by 2-haloacid dehalogenase: amad1_01870, amad1_09045.
  trans-1,3-Dichloropropene => trans-3-Chloro-2-propene-1-ol. trans-1,3-Dichloropropene + H2O <=> trans-3-Chloro-2-propene-1-ol + Hydrochloric acid (R05367, EC 3.8.1.5). Catalysed by haloalkane dehalogenase: amad1_09175.
  trans-3-Chloro-2-propene-1-ol => trans-3-Chloroallyl aldehyde. trans-3-Chloro-2-propene-1-ol + NAD+ <=> trans-3-Chloroallyl aldehyde + NADH + H+ (R05233, EC 1.1.1.1). Catalysed by S-(hydroxymethyl)glutathione dehydrogenase / alcohol dehydrogenase: amad1_15435.
  trans-3-Chloroallyl aldehyde => trans-3-Chloroacrylic acid. trans-3-Chloroallyl aldehyde + H2O <=> trans-3-Chloroacrylic acid + 2 H+ (R05237, EC 1.2.1.3). Catalysed by aldehyde dehydrogenase (NAD+): amad1_02675.
  cis-1,3-Dichloropropene => cis-3-Chloro-2-propene-1-ol. cis-1,3-Dichloropropene + H2O <=> cis-3-Chloro-2-propene-1-ol + Hydrochloric acid (R05368, EC 3.8.1.5). Catalysed by haloalkane dehalogenase: amad1_09175.
  cis-3-Chloro-2-propene-1-ol => cis-3-Chloroallyl aldehyde. cis-3-Chloro-2-propene-1-ol + NAD+ <=> cis-3-Chloroallyl aldehyde + NADH + H+ (R05234, EC 1.1.1.1). Catalysed by S-(hydroxymethyl)glutathione dehydrogenase / alcohol dehydrogenase: amad1_15435.
  cis-3-Chloroallyl aldehyde => cis-3-Chloroacrylic acid. cis-3-Chloroallyl aldehyde + H2O <=> cis-3-Chloroacrylic acid + 2 H+ (R05238, EC 1.2.1.3). Catalysed by aldehyde dehydrogenase (NAD+): amad1_02675.
